2-oxoglutarate decarboxylation to succinyl-CoA in an organism that the file does not name
Subsystem of Halo_GEM_v1.1 (Halo-GEM), a genome-scale metabolic model of an organism that the file does not name. It holds 3 reactions and 4 genes.

- Oxo-glutarate-dehydrogenase-DH-lipoyl + Succinyl-CoA <-> CoA + Oxo-glutarate-dehydro-suc-DH-lipoyl in the cytosol. dihydrolipoyltranssuccinylase;dihydrolipoyllysine-residue succinyltransferase (EC 2.3.1.61), encoded by TD01GL001059.
- NAD+ + Oxo-glutarate-dehydrogenase-DH-lipoyl <-> NADH + Oxo-glutarate-dehydrogenase-lipoyl + H+ in the cytosol. dihydrolipoate dehydrogenase;dihydrolipoyltranssuccinylase N6-(dihydrolipoyl)lysine:NAD+ oxidoreductase;dihydrolipoamide dehydrogenase;dihydrolipoyl dehydrogenase (EC 1.8.1.4), encoded by TD01GL001060 or TD01GL000554.
- 2-Oxoglutarate + Oxo-glutarate-dehydrogenase-lipoyl + H+ -> CO2 + Oxo-glutarate-dehydro-suc-DH-lipoyl in the cytosol. oxoglutarate dehydrogenase;2-oxoglutarate decarboxylase (EC 1.2.4.2), encoded by TD01GL001058.

Genes: TD01GL001059, TD01GL001058, TD01GL001060, TD01GL000554